Nostoc-punctiforme (paromita98/RECONSTRUCTION-OF-GENOME-SCALE-METABOLIC-MODEL): homocysteine and cysteine interconversion
Organism: Nostoc punctiforme
20 reactions and 1 gene.

- H2O + L-Cystine <=> Pyruvate + NH3 + Thiocysteine in the cytosol. L-Cystine L-Cysteine-lyase (deaminating) (EC 4.4.1.1, 4.2.1.15), encoded by NC_010628_1_7942964_7941672.
- H2O + Selenomethionine <=> NH3 + 2-Oxobutyrate + Methaneselenol in the cytosol. Selenomethionine methanethiol-lyase (deaminating) (EC 4.4.1.11), encoded by NC_010628_1_7942964_7941672.
- H2O + Selenocystathionine <=> NH3 + 2-Oxobutyrate + Selenocysteine in the cytosol. Selenocystathionine Lysteine-lyase (deaminating) (EC 4.4.1.1, 4.2.1.15), encoded by NC_010628_1_7942964_7941672.
- Selenocysteine + O-Acetylhomoserine <=> H+ + Acetate + Selenocystathionine in the cytosol. O-Acetylhomoserine succinate-lyase (adding cysteine) (EC 2.5.1.48), no gene assigned.
- O-Acetyl-L-homoserine + L-Cysteine <=> H+ + Acetate + Cystathionine in the cytosol. O-Acetyl-L-homoserine succinate-lyase (adding cysteine) (EC 2.5.1.48), no gene assigned.
- H2O + Cystathionine => NH3 + 2-Oxobutyrate + L-Cysteine in the cytosol. L-cystathionine cysteine-lyase (deaminating; 2-oxobutanoate-forming) (EC 4.4.1.1, 4.2.1.15), encoded by NC_010628_1_7942964_7941672.
- H2O + L-Cysteine => H+ + Pyruvate + NH3 + H2S in the cytosol. L-Cysteine hydrogen-sulfide-lyase (deaminating; pyruvate-forming) (EC 4.4.1.1, 4.2.1.15), encoded by NC_010628_1_7942964_7941672.
- H2S + O-Succinyl-L-homoserine <=> Succinate + Homocysteine in the cytosol. O4-succinyl-L-homoserine:hydrogen sulfide S-(3-amino-3-carboxypropyl)transferase (EC 2.5.1.48), no gene assigned.
- H+ + Succinate + Cystathionine <=> L-Cysteine + O-Succinyl-L-homoserine in the cytosol. O-Succinyl-L-homoserine succinate-lyase (adding cysteine) (EC 2.5.1.48), no gene assigned.
- L-Cysteine + O-Succinyl-L-homoserine <=> H+ + Succinate + (2R)-2-azaniumyl-4-{[(2R)-2-azaniumyl-2-carboxylatoethyl]sulfanyl}butanoate in the cytosol. O-Succinyl-L-homoserine succinate-lyase (adding cysteine) (EC 2.5.1.48), no gene assigned.
- Selenocysteine + O-Succinylhomoserine <=> H+ + Succinate + Selenocystathionine in the cytosol. O4-succinyl-L-homoserine:L-selenocysteine Se-(3-amino-3-carboxypropyl)transferase (EC 2.5.1.48), no gene assigned.
- H2O + Selenocystathionine => Pyruvate + NH3 + Selenohomocysteine in the cytosol. Selenocystathionine L-homocysteine-lyase (deaminating) (EC 4.4.1.13, 4.4.1.6, 4.4.1.8), no gene assigned.
- Selenocysteine + O-Phosphorylhomoserine <=> Phosphate + H+ + Selenocystathionine in the cytosol. O-phosphorylhomoserine:selenocysteine Se-(3-amino-3-carboxypropyl)transferase (EC 2.5.1.48), no gene assigned.
- H2O + (2R)-2-azaniumyl-4-{[(2R)-2-azaniumyl-2-carboxylatoethyl]sulfanyl}butanoate => Pyruvate + NH3 + Homocysteine in the cytosol. L-cystathionine L-homocysteine-lyase (deaminating; pyruvate-forming) (EC 4.4.1.13, 4.4.1.6, 4.4.1.8), no gene assigned.
- MTTL + O-Succinyl-L-homoserine => H+ + L-Methionine + Succinate in the cytosol. O-succinylhomoserine lyase (methanethiol) (EC 2.5.1.48), no gene assigned.
- H2O + Cystathionine => Pyruvate + NH3 + Homocysteine in the cytosol. Cystathionine L-homocysteine-lyase (deaminating) (EC 4.4.1.13, 4.4.1.6, 4.4.1.8), no gene assigned.
- O-Phospho-L-homoserine + Selenocysteine => Phosphate + Selenocystathionine in the cytosol. O-phosphorylhomoserine:selenocysteine Se-(3-amino-3-carboxypropyl)transferase (EC 2.5.1.48), no gene assigned.
- H2O + H+ + S-Alkyl-L-cysteine => Pyruvate + NH3 + Alkyl thiol in the cytosol. S-Alkyl-L-cysteine alkylthiol-lyase (deaminating) (EC 4.4.1.13, 4.4.1.6, 4.4.1.8), no gene assigned.
- H2O + H+ + S-Aryl-L-cysteine => Pyruvate + NH3 + RSH in the cytosol. RS-CH2-CH(NH3+)COO- thiol-lyase (deaminating) (EC 4.4.1.13, 4.4.1.6, 4.4.1.8), no gene assigned.
- H2O + 2-Aminobut-2-enoate => NH3 + 2-Oxobutyrate in the cytosol. 2-Aminobut-2-enoate aminohydrolase (spontaneous) (EC 4.4.1.2), encoded by NC_010628_1_7942964_7941672.